Nicotinate and nicotinamide metabolism in Lactiplantibacillus plantarum
Subsystem of Lactobacillus plantarum strain RI-029 (Tjmoutinho/Lactobacillus), a genome-scale metabolic model of Lactiplantibacillus plantarum. It holds 8 reactions and 9 genes.
The model file names no subsystems; reactions are grouped by the subsystem or pathway that their identifiers have in BiGG, VMH, KEGG or MetaCyc, so a group may be only a fragment of its pathway.

- H2O + Nicotinamide => NH3 + Niacin in the cytosol. Nicotinamide amidohydrolase (EC 3.5.1.19, 3.5.1.4), encoded by 1590_._624_._peg_._2713.
- PPi + Nicotinate ribonucleotide <=> PRPP + Niacin in the cytosol. Nicotinate D-ribonucleotide:diphosphate phosphoribosyltransferase (EC 2.4.2.11), encoded by 1590_._624_._peg_._2631 or 1590_._624_._peg_._2972.
- H+ + PRPP + Quinolinate => CO2 + PPi + Nicotinate ribonucleotide in the cytosol. Nicotinate-nucleotide:pyrophosphate phosphoribosyltransferase (carboxylating) (EC 2.4.2.19), encoded by 1590_._624_._peg_._1288.
- ATP + Nicotinate ribonucleotide <=> PPi + Deamido-NAD in the cytosol. ATP:nicotinamide-nucleotide adenylyltransferase (EC 2.7.7.1, 2.7.7.18), encoded by 1590_._624_._peg_._2142 or 1590_._624_._peg_._2142.
- ATP + NH3 + Deamido-NAD => NAD + PPi + AMP + 2 H+ in the cytosol. deamido-NAD+:ammonia ligase (AMP-forming) (EC 6.3.1.5, 6.3.5.1), encoded by 1590_._624_._peg_._2973.
- ATP + N-Ribosylnicotinamide <=> ADP + H+ + Nicotinamide ribonucleotide in the cytosol. ATP:N-ribosylnicotinamide 5'-phosphotransferase (EC 2.7.1.22), encoded by 1590_._624_._peg_._1800 or 1590_._624_._peg_._2473.
- ATP + Nicotinamide ribonucleotide <=> NAD + PPi in the cytosol. ATP:nicotinamide-nucleotide adenylyltransferase (EC 2.7.7.1, 2.7.7.18), encoded by 1590_._624_._peg_._2142.
- ATP + NAD <=> NADP + ADP + H+ in the cytosol. ATP:NAD+ 2'-phosphotransferase (EC 2.7.1.23), encoded by 1590_._624_._peg_._2518.